CoA synthesis in Salmonella enterica subsp enterica serovar Agona str 34 H 09
Subsystem of AGORA2 Salmonella enterica subsp enterica serovar Agona str 34 H 09, a genome-scale metabolic model of Salmonella enterica subsp enterica serovar Agona str 34 H 09, version 2.01. It holds 13 reactions and 12 genes.

reaction | equation | compartment | EC | gene rule | PMID
r0578: ATP:Pantothenate 4-Phosphotransferase | ATP + pantetheine ⇌ ADP + proton + Pantetheine 4-phosphate | cytosol | 2.7.1.33 | 1265641.3.3508_7.peg | -
PTPAT: Phosphopantetheine Adenylyltransferase (Ec 2.7.7.3) | ATP + proton + Pantetheine 4-phosphate → Dephospho-CoA + Diphosphate | cytosol | - | 1265641.3.1588_15.peg | -
DPCOAK: Dephospho Coenzyme A Kinase | ATP + Dephospho-CoA → ADP + Coenzyme A + proton | cytosol | 2.7.1.24 | 1265641.3.1162_12.peg | -
2DHPL: 2 dehydropantoate formaldehyde lyase 3 methyl 2 oxobutanoate forming | 2-Dehydropantoate ⇌ 3-methyl-2-oxobutanoate + formaldehyde | cytosol | - | SA34_RS28490 | -
MOHMT: 3-methyl-2-oxobutanoate hydroxymethyltransferase | 3-methyl-2-oxobutanoate + Water + 5,10-Methylenetetrahydrofolate → 2-Dehydropantoate + 5,6,7,8-Tetrahydrofolate | cytosol | 2.1.2.11 | 1265641.3.3942.peg | -
DPR: 2-dehydropantoate 2-reductase | 2-Dehydropantoate + proton + Nicotinamide adenine dinucleotide phosphate - reduced → Nicotinamide adenine dinucleotide phosphate + (R)-Pantoate | cytosol | 1.1.1.169 | 1265641.3.2100.peg or 1265641.3.409.peg | -
PANTS: pantothenate synthase | beta-alanine + ATP + (R)-Pantoate → AMP + proton + (R)-Pantothenate + Diphosphate | cytosol | 6.3.2.1 | 1265641.3.3943.peg | -
PNTK: Pantothenate Kinase | ATP + (R)-Pantothenate → D-4-Phosphopantothenate + ADP + proton | cytosol | 2.7.1.33 | 1265641.3.3508_7.peg | -
PPNCL3: Phosphopantothenate-Cysteine Ligase | D-4-Phosphopantothenate + ATP + L-cysteine → N-((R)-4-Phosphopantothenoyl)-L-cysteine + AMP + proton + Diphosphate | cytosol | 6.3.2.-, 6.3.2.5 | SA34_RS14220 | -
PPCDC: Phosphopantothenoylcysteine Decarboxylase | N-((R)-4-Phosphopantothenoyl)-L-cysteine + proton → Carbon dioxide + Pantetheine 4-phosphate | cytosol | 4.1.1.36 | 1265641.3.1583.peg | -
r0671: (R)-4-Phosphopantothenate:L-Cysteine Ligase Ec:6.3.2.5 | D-4-Phosphopantothenate + CTP + L-cysteine → N-((R)-4-Phosphopantothenoyl)-L-cysteine + CMP + proton + Diphosphate | cytosol | 6.3.2.5 | 1265641.3.1583.peg | -
ACPS1: acyl-carrier protein synthase | apoprotein + Coenzyme A → acyl carrier protein + proton + adenosine 3,5-bismonophosphate(4-) | cytosol | 2.7.8.7 | SA34_RS16615 | -
ACPpds: [acyl-carrier-protein] phosphodiesterase | acyl carrier protein + Water → apoprotein + proton + Pantetheine 4-phosphate | cytosol | 3.1.4.14 | SA34_RS08800 | -

Genes: SA34_RS28490, SA34_RS16615, SA34_RS08800, 1265641.3.1162_12.peg, 1265641.3.2100.peg, 1265641.3.409.peg, 1265641.3.3942.peg, 1265641.3.3943.peg, 1265641.3.3508_7.peg, 1265641.3.1583.peg, SA34_RS14220, 1265641.3.1588_15.peg